D-Amino acid metabolism - Chlamydia trachomatis RC-L2/55
KEGG pathway ctrc00470
Organism: Chlamydia trachomatis RC-L2/55 (Prokaryotes > Bacteria > Chlamydiota > Chlamydia)
Projected from a reference pathway through KEGG orthologs, so not all of it need apply to this organism.
Only part of this genome's gene assignments is listed here.
Class: Metabolism > Metabolism of other amino acids

Reactions
- D-Alanine => D-Alanyl-D-alanine. ATP + 2 D-Alanine <=> ADP + Orthophosphate + D-Alanyl-D-alanine (R01150, EC 6.3.2.4). Catalysed by D-alanine-D-alanine ligase: CTRC55_04045.
- D-Glutamate => UDP-N-acetylmuramoyl-L-alanyl-D-glutamate. ATP + UDP-N-acetylmuramoyl-L-alanine + D-Glutamate <=> ADP + Orthophosphate + UDP-N-acetylmuramoyl-L-alanyl-D-glutamate (R02783, EC 6.3.2.9). Catalysed by UDP-N-acetylmuramoylalanine--D-glutamate ligase: murD (CTRC55_04025).
- LL-2,6-Diaminoheptanedioate <=> meso-2,6-Diaminoheptanedioate (R02735, EC 5.1.1.7). Catalysed by diaminopimelate epimerase: dapF (CTRC55_02250).
